Xylene degradation - Mycobacterium tuberculosis KZN 605
KEGG pathway mtz00622
Organism: Mycobacterium tuberculosis KZN 605 (Prokaryotes > Bacteria > Actinomycetota > Mycobacterium)
The steps and any description are KEGG's general ones. This genome's genes are matched to them by orthology.
Class: Metabolism > Xenobiotics biodegradation and metabolism

Reactions:
* 2-Hydroxy-2,4-pentadienoate => 4-Hydroxy-2-oxopentanoate. 2-Hydroxy-2,4-pentadienoate + H2O <=> 4-Hydroxy-2-oxopentanoate (R02601, EC 4.2.1.80). Catalysed by 2-keto-4-pentenoate hydratase: TBXG_003551.
* 4-Hydroxy-2-oxopentanoate => Pyruvate + Acetaldehyde. Acetaldehyde + Pyruvate <=> 4-Hydroxy-2-oxopentanoate (R00750, EC 4.1.3.39). Catalysed by 4-hydroxy 2-oxovalerate aldolase: TBXG_003488, TBXG_003549.
* Acetaldehyde <=> Acetyl-CoA. Acetaldehyde + CoA + NAD+ <=> Acetyl-CoA + NADH + H+ (R00228, EC 1.2.1.10). Catalysed by acetaldehyde dehydrogenase: TBXG_003550.
